Biosynthesis of secondary metabolites - Streptococcus suis ST3 (serotype 3) (part 1 of 2)
KEGG pathway sst01110
Organism: Streptococcus suis ST3 (serotype 3) (Prokaryotes > Bacteria > Bacilli > Streptococcus)
Derived from the reference map by orthology, which does not show that the pathway is active here.
Class: Pathway map

[Valine/isoleucine biosynthesis, pyruvate => valine / 2-oxobutanoate => isoleucine (module M00019, complete in this genome)]
1) Pyruvate <=> (S)-2-Acetolactate. (S)-2-Acetolactate + CO2 <=> 2 Pyruvate (R00226, EC 2.2.1.6). Catalysed by acetolactate synthase I/II/III large subunit: SSUST3_1736; acetolactate synthase I/III small subunit: ilvH (SSUST3_1735).
2) (S)-2-Acetolactate <=> 3-Hydroxy-3-methyl-2-oxobutanoic acid (R05071, EC 1.1.1.86). Catalysed by ketol-acid reductoisomerase: SSUST3_1734.
3) 3-Hydroxy-3-methyl-2-oxobutanoic acid <=> (R)-2,3-Dihydroxy-3-methylbutanoate. (R)-2,3-Dihydroxy-3-methylbutanoate + NADP+ <=> 3-Hydroxy-3-methyl-2-oxobutanoic acid + NADPH + H+ (R04440, EC 1.1.1.86). Catalysed by ketol-acid reductoisomerase: SSUST3_1734.
  Alternative to steps 2-3: (S)-2-Acetolactate => (R)-2,3-Dihydroxy-3-methylbutanoate. (R)-2,3-Dihydroxy-3-methylbutanoate + NADP+ <=> (S)-2-Acetolactate + NADPH + H+ (R04439, EC 1.1.1.86). Catalysed by ketol-acid reductoisomerase: SSUST3_1734.
4) (R)-2,3-Dihydroxy-3-methylbutanoate <=> 3-Methyl-2-oxobutanoic acid. (R)-2,3-Dihydroxy-3-methylbutanoate <=> 3-Methyl-2-oxobutanoic acid + H2O (R04441, EC 4.2.1.9). Catalysed by dihydroxy-acid dehydratase: SSUST3_1742.
5) 3-Methyl-2-oxobutanoic acid <=> L-Valine. L-Valine + 2-Oxoglutarate <=> 3-Methyl-2-oxobutanoic acid + L-Glutamate (R01214, EC 2.6.1.42). Catalysed by branched-chain amino acid aminotransferase: SSUST3_0905.
6) New starting compound: 2-Oxobutanoate <=> (S)-2-Aceto-2-hydroxybutanoate. Pyruvate + 2-Oxobutanoate <=> (S)-2-Aceto-2-hydroxybutanoate + CO2 (R08648, EC 2.2.1.6). Catalysed by acetolactate synthase I/II/III large subunit: SSUST3_1736; acetolactate synthase I/III small subunit: ilvH.
7) (S)-2-Aceto-2-hydroxybutanoate <=> (R)-3-Hydroxy-3-methyl-2-oxopentanoate (R05069, EC 1.1.1.86). Catalysed by ketol-acid reductoisomerase: SSUST3_1734.
8) (R)-3-Hydroxy-3-methyl-2-oxopentanoate <=> (R)-2,3-Dihydroxy-3-methylpentanoate. (R)-2,3-Dihydroxy-3-methylpentanoate + NADP+ <=> (R)-3-Hydroxy-3-methyl-2-oxopentanoate + NADPH + H+ (R05068, EC 1.1.1.86). Catalysed by ketol-acid reductoisomerase: SSUST3_1734.
9) (R)-2,3-Dihydroxy-3-methylpentanoate <=> (S)-3-Methyl-2-oxopentanoic acid. (R)-2,3-Dihydroxy-3-methylpentanoate <=> (S)-3-Methyl-2-oxopentanoic acid + H2O (R05070, EC 4.2.1.9). Catalysed by dihydroxy-acid dehydratase: SSUST3_1742.
10) (S)-3-Methyl-2-oxopentanoic acid <=> L-Isoleucine. L-Isoleucine + 2-Oxoglutarate <=> (S)-3-Methyl-2-oxopentanoic acid + L-Glutamate (R02199, EC 2.6.1.42). Catalysed by branched-chain amino acid aminotransferase: SSUST3_0905.

[Threonine biosynthesis, aspartate => homoserine => threonine (module M00018, complete in this genome)]
1) L-Aspartate <=> 4-Phospho-L-aspartate. ATP + L-Aspartate <=> ADP + 4-Phospho-L-aspartate (R00480, EC 2.7.2.4). Catalysed by aspartate kinase: SSUST3_1646.
2) 4-Phospho-L-aspartate <=> L-Aspartate 4-semialdehyde. L-Aspartate 4-semialdehyde + Orthophosphate + NADP+ <=> 4-Phospho-L-aspartate + NADPH + H+ (R02291, EC 1.2.1.11). Catalysed by aspartate-semialdehyde dehydrogenase: asd (SSUST3_0873).
3) L-Aspartate 4-semialdehyde <=> L-Homoserine. L-Homoserine + NAD+ <=> L-Aspartate 4-semialdehyde + NADH + H+ (R01773, EC 1.1.1.3). Catalysed by homoserine dehydrogenase: hom (SSUST3_0937). Alternatively: L-Homoserine + NADP+ <=> L-Aspartate 4-semialdehyde + NADPH + H+ (R01775, EC 1.1.1.3). Catalysed by homoserine dehydrogenase: hom.
4) L-Homoserine <=> O-Phospho-L-homoserine. ATP + L-Homoserine <=> ADP + O-Phospho-L-homoserine (R01771, EC 2.7.1.39). Catalysed by homoserine kinase: thrB (SSUST3_0938).
5) O-Phospho-L-homoserine <=> L-Threonine. O-Phospho-L-homoserine + H2O <=> L-Threonine + Orthophosphate (R01466, EC 4.2.3.1). Catalysed by threonine synthase: SSUST3_0285.

[Leucine biosynthesis, 2-oxoisovalerate => 2-oxoisocaproate (module M00432, complete in this genome)]
1) 3-Methyl-2-oxobutanoic acid + Acetyl-CoA <=> alpha-Isopropylmalate. alpha-Isopropylmalate + CoA <=> Acetyl-CoA + 3-Methyl-2-oxobutanoic acid + H2O (R01213, EC 2.3.3.13). Catalysed by 2-isopropylmalate synthase: SSUST3_1790.
2) alpha-Isopropylmalate <=> (2R,3S)-3-Isopropylmalate. alpha-Isopropylmalate <=> 2-Isopropylmaleate + H2O (R03968, EC 4.2.1.33). Catalysed by 3-isopropylmalate/(R)-2-methylmalate dehydratase large subunit: leuC (SSUST3_1788); 3-isopropylmalate/(R)-2-methylmalate dehydratase small subunit: leuD (SSUST3_1787). Then: (2R,3S)-3-Isopropylmalate <=> 2-Isopropylmaleate + H2O (R04001, EC 4.2.1.33). Catalysed by 3-isopropylmalate/(R)-2-methylmalate dehydratase large subunit: leuC; 3-isopropylmalate/(R)-2-methylmalate dehydratase small subunit: leuD.
3) (2R,3S)-3-Isopropylmalate => 4-Methyl-2-oxopentanoate. (2R,3S)-3-Isopropylmalate + NAD+ <=> (2S)-2-Isopropyl-3-oxosuccinate + NADH + H+ (R04426, EC 1.1.1.85). Catalysed by 3-isopropylmalate dehydrogenase: SSUST3_1789. Then: 4-Methyl-2-oxopentanoate + CO2 <=> (2S)-2-Isopropyl-3-oxosuccinate (R01652). Non-enzymatic.

[dTDP-L-Rha biosynthesis, Glc-1P => dTDP-L-Rha (module M00793, complete in this genome)]
1) D-Glucose 1-phosphate <=> dTDP-glucose. dTTP + D-Glucose 1-phosphate <=> Diphosphate + dTDP-glucose (R02328, EC 2.7.7.24). Catalysed by glucose-1-phosphate thymidylyltransferase: rmlA (SSUST3_0685).
2) dTDP-glucose <=> dTDP-4-oxo-6-deoxy-D-glucose. dTDP-glucose <=> dTDP-4-oxo-6-deoxy-D-glucose + H2O (R06513, EC 4.2.1.46). Catalysed by dTDP-glucose 4,6-dehydratase: SSUST3_0688.
3) dTDP-4-oxo-6-deoxy-D-glucose <=> dTDP-4-dehydro-beta-L-rhamnose (R06514, EC 5.1.3.13). Catalysed by dTDP-4-dehydrorhamnose 3,5-epimerase: rmlC (SSUST3_0686).
4) dTDP-4-dehydro-beta-L-rhamnose <=> dTDP-L-rhamnose. dTDP-L-rhamnose + NADP+ <=> dTDP-4-dehydro-beta-L-rhamnose + NADPH + H+ (R02777, EC 1.1.1.133). Catalysed by dTDP-4-dehydrorhamnose reductase: rmlD (SSUST3_0689).

[C10-C20 isoprenoid biosynthesis, bacteria (module M00364, complete in this genome)]
1) Dimethylallyl diphosphate + Isopentenyl diphosphate <=> Geranyl diphosphate. Dimethylallyl diphosphate + Isopentenyl diphosphate <=> Diphosphate + Geranyl diphosphate (R01658, EC 2.5.1.1). Catalysed by geranylgeranyl diphosphate synthase, type II: SSUST3_1498.
2) Geranyl diphosphate + Isopentenyl diphosphate <=> trans,trans-Farnesyl diphosphate. Geranyl diphosphate + Isopentenyl diphosphate <=> Diphosphate + trans,trans-Farnesyl diphosphate (R02003, EC 2.5.1.10). Catalysed by geranylgeranyl diphosphate synthase, type II: SSUST3_1498.
3) trans,trans-Farnesyl diphosphate + Isopentenyl diphosphate <=> Geranylgeranyl diphosphate. trans,trans-Farnesyl diphosphate + Isopentenyl diphosphate <=> Diphosphate + Geranylgeranyl diphosphate (R02061, EC 2.5.1.29). Catalysed by geranylgeranyl diphosphate synthase, type II: SSUST3_1498.

[Cysteine biosynthesis, serine => cysteine (module M00021, complete in this genome)]
1) L-Serine <=> O-Acetyl-L-serine. L-Serine + Acetyl-CoA <=> O-Acetyl-L-serine + CoA (R00586, EC 2.3.1.30). Catalysed by serine O-acetyltransferase: cysE (SSUST3_1768).
2) O-Acetyl-L-serine + Hydrogen sulfide <=> L-Cysteine. O-Acetyl-L-serine + Hydrogen sulfide <=> L-Cysteine + Acetate (R00897, EC 2.5.1.47). Catalysed by cysteine synthase: cysM (SSUST3_0430).

[Lysine biosynthesis, DAP aminotransferase pathway, aspartate => lysine (module M00527, partly present)]
1) L-Aspartate <=> 4-Phospho-L-aspartate. Reaction R00480 (SSUST3_1646), as in step 1 of module M00018.
2) 4-Phospho-L-aspartate <=> L-Aspartate 4-semialdehyde. Reaction R02291 (asd), as in step 2 of module M00018.
3) L-Aspartate 4-semialdehyde <=> (2S,4S)-4-Hydroxy-2,3,4,5-tetrahydrodipicolinate. L-Aspartate 4-semialdehyde + Pyruvate <=> (2S,4S)-4-Hydroxy-2,3,4,5-tetrahydrodipicolinate + H2O (R10147, EC 4.3.3.7). Catalysed by 4-hydroxy-tetrahydrodipicolinate synthase: SSUST3_0874.
4) (2S,4S)-4-Hydroxy-2,3,4,5-tetrahydrodipicolinate <=> 2,3,4,5-Tetrahydrodipicolinate. 2,3,4,5-Tetrahydrodipicolinate + NAD+ + H2O <=> (2S,4S)-4-Hydroxy-2,3,4,5-tetrahydrodipicolinate + NADH + H+ (R04198, EC 1.17.1.8). Catalysed by 4-hydroxy-tetrahydrodipicolinate reductase: dapB (SSUST3_0963). Alternatively: 2,3,4,5-Tetrahydrodipicolinate + NADP+ + H2O <=> (2S,4S)-4-Hydroxy-2,3,4,5-tetrahydrodipicolinate + NADPH + H+ (R04199, EC 1.17.1.8). Catalysed by 4-hydroxy-tetrahydrodipicolinate reductase: dapB.
5) 2,3,4,5-Tetrahydrodipicolinate <=> LL-2,6-Diaminoheptanedioate. Reaction R07613. No gene is listed for this step.
6) LL-2,6-Diaminoheptanedioate <=> meso-2,6-Diaminoheptanedioate. Reaction R02735. No gene is listed for this step.
7) meso-2,6-Diaminoheptanedioate <=> L-Lysine. meso-2,6-Diaminoheptanedioate <=> L-Lysine + CO2 (R00451, EC 4.1.1.20). Catalysed by diaminopimelate decarboxylase: SSUST3_1553.

[Shikimate pathway, phosphoenolpyruvate + erythrose-4P => chorismate (module M00022, partly present)]
1) Phosphoenolpyruvate + D-Erythrose 4-phosphate <=> 2-Dehydro-3-deoxy-D-arabino-heptonate 7-phosphate. Phosphoenolpyruvate + D-Erythrose 4-phosphate + H2O <=> 2-Dehydro-3-deoxy-D-arabino-heptonate 7-phosphate + Orthophosphate (R01826, EC 2.5.1.54). Catalysed by 3-deoxy-7-phosphoheptulonate synthase: aroF1 (SSUST3_1260), aroF2 (SSUST3_1261).
2) 2-Dehydro-3-deoxy-D-arabino-heptonate 7-phosphate <=> 3-Dehydroquinate. 2-Dehydro-3-deoxy-D-arabino-heptonate 7-phosphate <=> 3-Dehydroquinate + Orthophosphate (R03083, EC 4.2.3.4). Catalysed by 3-dehydroquinate synthase: aroB (SSUST3_1263).
3) 3-Dehydroquinate <=> 3-Dehydroshikimate. 3-Dehydroquinate <=> 3-Dehydroshikimate + H2O (R03084, EC 4.2.1.10). Catalysed by 3-dehydroquinate dehydratase I: aroD (SSUST3_0720).
4) 3-Dehydroshikimate <=> Shikimate. Reaction R02413. No gene is listed for this step.
5) Shikimate <=> Shikimate 3-phosphate. ATP + Shikimate <=> ADP + Shikimate 3-phosphate (R02412, EC 2.7.1.71). Catalysed by shikimate kinase: aroK (SSUST3_0758).
6) Shikimate 3-phosphate <=> 5-O-(1-Carboxyvinyl)-3-phosphoshikimate. Phosphoenolpyruvate + Shikimate 3-phosphate <=> Orthophosphate + 5-O-(1-Carboxyvinyl)-3-phosphoshikimate (R03460, EC 2.5.1.19). Catalysed by 3-phosphoshikimate 1-carboxyvinyltransferase: aroA (SSUST3_0757).
7) 5-O-(1-Carboxyvinyl)-3-phosphoshikimate <=> Chorismate. 5-O-(1-Carboxyvinyl)-3-phosphoshikimate <=> Chorismate + Orthophosphate (R01714, EC 4.2.3.5). Catalysed by chorismate synthase: SSUST3_0721.

[C5 isoprenoid biosynthesis, mevalonate pathway (module M00095, partly present)]
1) Acetyl-CoA <=> Acetoacetyl-CoA. 2 Acetyl-CoA <=> CoA + Acetoacetyl-CoA (R00238, EC 2.3.1.9). Catalysed by acetyl-CoA C-acetyltransferase: atoB (SSUST3_1486).
2) Acetoacetyl-CoA + Acetyl-CoA <=> (S)-3-Hydroxy-3-methylglutaryl-CoA. (S)-3-Hydroxy-3-methylglutaryl-CoA + CoA <=> Acetyl-CoA + H2O + Acetoacetyl-CoA (R01978, EC 2.3.3.10). Catalysed by hydroxymethylglutaryl-CoA synthase: SSUST3_1487.
3) (S)-3-Hydroxy-3-methylglutaryl-CoA <=> (R)-Mevalonate. Reaction R02082. No gene is listed for this step.
4) (R)-Mevalonate <=> (R)-5-Phosphomevalonate. ATP + (R)-Mevalonate <=> ADP + (R)-5-Phosphomevalonate (R02245, EC 2.7.1.36). Catalysed by mevalonate kinase: SSUST3_0298.
5) (R)-5-Phosphomevalonate <=> (R)-5-Diphosphomevalonate. ATP + (R)-5-Phosphomevalonate <=> ADP + (R)-5-Diphosphomevalonate (R03245, EC 2.7.4.2). Catalysed by phosphomevalonate kinase: mvaK2 (SSUST3_0300).
6) (R)-5-Diphosphomevalonate <=> Isopentenyl diphosphate. ATP + (R)-5-Diphosphomevalonate <=> ADP + Orthophosphate + Isopentenyl diphosphate + CO2 (R01121, EC 4.1.1.33). Catalysed by diphosphomevalonate decarboxylase: mvaD (SSUST3_0299).
7) Isopentenyl diphosphate <=> Dimethylallyl diphosphate (R01123, EC 5.3.3.2). Catalysed by isopentenyl-diphosphate Delta-isomerase: fni (SSUST3_0301).

[Ornithine-ammonia cycle (module M00978, partly present)]
1) Ammonia <=> L-Glutamine. ATP + L-Glutamate + Ammonia <=> ADP + Orthophosphate + L-Glutamine (R00253, EC 6.3.1.2). Catalysed by glutamine synthetase: glnA (SSUST3_0168).
2) L-Glutamine <=> Carbamoyl phosphate. 2 ATP + L-Glutamine + HCO3- + H2O <=> 2 ADP + Orthophosphate + L-Glutamate + Carbamoyl phosphate (R00575, EC 6.3.5.5). Catalysed by carbamoyl-phosphate synthase large subunit: carB (SSUST3_0928); carbamoyl-phosphate synthase small subunit: carA (SSUST3_0927).
3) Carbamoyl phosphate <=> L-Citrulline. Carbamoyl phosphate + L-Ornithine <=> Orthophosphate + L-Citrulline (R01398, EC 2.1.3.3). Catalysed by ornithine carbamoyltransferase: arcB (SSUST3_0781).
4) L-Citrulline <=> N-(L-Arginino)succinate. ATP + L-Citrulline + L-Aspartate <=> AMP + Diphosphate + N-(L-Arginino)succinate (R01954, EC 6.3.4.5). Catalysed by argininosuccinate synthase: SSUST3_1870.
5) N-(L-Arginino)succinate <=> L-Arginine. N-(L-Arginino)succinate <=> Fumarate + L-Arginine (R01086, EC 4.3.2.1). Catalysed by argininosuccinate lyase: argH (SSUST3_1869).
6) L-Arginine <=> CO2 + Ammonia. Reaction R13308. No gene is listed for this step.

[Trehalose biosynthesis, D-glucose-1P => trehalose (module M00565, partly present)]
1) D-Glucose 1-phosphate <=> ADP-glucose. ATP + D-Glucose 1-phosphate <=> Diphosphate + ADP-glucose (R00948, EC 2.7.7.27). Catalysed by glucose-1-phosphate adenylyltransferase: glgC (SSUST3_1047), SSUST3_1048.
2) ADP-glucose <=> Amylose. ADP-glucose + Amylose <=> ADP + Amylose (R02421, EC 2.4.1.21). Catalysed by starch synthase: SSUST3_1049.
3) Amylose <=> Starch (R02110, EC 2.4.1.18). Catalysed by 1,4-alpha-glucan branching enzyme: glgB (SSUST3_1050).
4) Starch <=> Maltodextrin. Reaction R11261. No gene is listed for this step.
5) Maltodextrin <=> 1-alpha-D-[(1->4)-alpha-D-Glucosyl](n-1)-alpha-D-glucopyranoside. Reaction R01824. No gene is listed for this step.
6) 1-alpha-D-[(1->4)-alpha-D-Glucosyl](n-1)-alpha-D-glucopyranoside <=> alpha,alpha-Trehalose. Reaction R11256. No gene is listed for this step.

[Phenylalanine biosynthesis, chorismate => phenylpyruvate => phenylalanine (module M00024, partly present)]
1) Chorismate <=> Prephenate (R01715, EC 5.4.99.5). Catalysed by chorismate mutase: SSUST3_1380.
2) Prephenate <=> Phenylpyruvate. Prephenate <=> Phenylpyruvate + H2O + CO2 (R01373, EC 4.2.1.51). Catalysed by prephenate dehydratase: SSUST3_0759.
3) Phenylpyruvate <=> L-Phenylalanine. Reaction R00694. No gene is listed for this step.

[Further reactions]
  (S)-3-Hydroxy-3-methylglutaryl-CoA <=> (R)-Mevalonate. (R)-Mevalonate + CoA + 2 NAD+ <=> (S)-3-Hydroxy-3-methylglutaryl-CoA + 2 NADH + 2 H+ (R02081, EC 1.1.1.88). Catalysed by hydroxymethylglutaryl-CoA reductase: mvaA (SSUST3_1488).
  2-Phosphoglycolate <=> Glycolate. 2-Phosphoglycolate + H2O <=> Glycolate + Orthophosphate (R01334, EC 3.1.3.18). Catalysed by phosphoglycolate phosphatase: SSUST3_1366.
  Glycine <=> L-Serine. 5,10-Methylenetetrahydrofolate + Glycine + H2O <=> Tetrahydrofolate + L-Serine (R00945, EC 2.1.2.1). Catalysed by glycine hydroxymethyltransferase: glyA (SSUST3_0986).
  Glycine <=> Ammonia. Glycine + Tetrahydrofolate + NAD+ <=> 5,10-Methylenetetrahydrofolate + Ammonia + CO2 + NADH + H+ (R01221, EC 1.4.1.27). Catalysed by dihydrolipoyl dehydrogenase: acoL (SSUST3_1688).
  5-Amino-6-(5'-phospho-D-ribitylamino)uracil <=> 5-Amino-6-(1-D-ribitylamino)uracil. 5-Amino-6-(5'-phospho-D-ribitylamino)uracil + H2O <=> 5-Amino-6-(1-D-ribitylamino)uracil + Orthophosphate (R07280, EC 3.1.3.104). Catalysed by 5-amino-6-(5-phospho-D-ribitylamino)uracil phosphatase: SSUST3_1618.
  Riboflavin <=> FMN. ATP + Riboflavin <=> ADP + FMN (R00549, EC 2.7.1.26). Catalysed by riboflavin kinase / FMN adenylyltransferase: SSUST3_1137.
  FMN <=> FAD. ATP + FMN <=> Diphosphate + FAD (R00161, EC 2.7.7.2). Catalysed by riboflavin kinase / FMN adenylyltransferase: SSUST3_1137.
  D-Fructose 6-phosphate <=> D-Mannose 6-phosphate. D-Mannose 6-phosphate <=> D-Fructose 6-phosphate (R00772, EC 5.3.1.8). Catalysed by mannose-6-phosphate isomerase: SSUST3_1450.
  Anthraniloyl-CoA <=> 2-Methylquinolin-4-ol. Anthraniloyl-CoA + 2 Malonyl-CoA <=> 2-Methylquinolin-4-ol + 3 CO2 + 3 CoA (R12049, EC 2.3.1.-). Catalysed by acyl carrier protein: SSUST3_0028, acpP (SSUST3_1641).
  L-Methionine <=> S-Adenosyl-L-methionine. Orthophosphate + Diphosphate + S-Adenosyl-L-methionine <=> ATP + L-Methionine + H2O (R00177, EC 2.5.1.6). Catalysed by S-adenosylmethionine synthetase: SSUST3_1466.
  Acetyl-CoA + Oxaloacetate <=> Citrate. Citrate + CoA <=> Acetyl-CoA + H2O + Oxaloacetate (R00351, EC 2.3.3.1, 2.3.3.5). Catalysed by citrate synthase: citZ (SSUST3_1218).
  Citrate <=> cis-Aconitate. Citrate <=> cis-Aconitate + H2O (R01325, EC 4.2.1.3). Catalysed by aconitate hydratase: acnA (SSUST3_1219).
  cis-Aconitate <=> Isocitrate. Isocitrate <=> cis-Aconitate + H2O (R01900, EC 4.2.1.3). Catalysed by aconitate hydratase: acnA.
  2-Dehydropantoate <=> (R)-Pantoate. (R)-Pantoate + NADP+ <=> 2-Dehydropantoate + NADPH + H+ (R02472, EC 1.1.1.169). Catalysed by 2-dehydropantoate 2-reductase: SSUST3_0662.
  L-Arogenate <=> L-Phenylalanine. L-Arogenate <=> L-Phenylalanine + H2O + CO2 (R00691, EC 4.2.1.51). Catalysed by prephenate dehydratase: SSUST3_0759.
  trans,trans-Farnesyl diphosphate <=> di-trans,poly-cis-Undecaprenyl diphosphate. trans,trans-Farnesyl diphosphate + 8 Isopentenyl diphosphate <=> di-trans,poly-cis-Undecaprenyl diphosphate + 8 Diphosphate (R06447, EC 2.5.1.31). Catalysed by undecaprenyl diphosphate synthase: SSUST3_1804.
  Acyl-carrier protein + Malonyl-CoA <=> Malonyl-[acyl-carrier protein]. Malonyl-CoA + Acyl-carrier protein <=> CoA + Malonyl-[acyl-carrier protein] (R01626, EC 2.3.1.39). Catalysed by [acyl-carrier-protein] S-malonyltransferase: fabD (SSUST3_1639).
  Acetyl-CoA <=> Malonyl-CoA. ATP + Acetyl-CoA + HCO3- <=> ADP + Orthophosphate + Malonyl-CoA (R00742, EC 6.4.1.2). Catalysed by acetyl-CoA carboxylase, biotin carboxylase subunit: accC (SSUST3_1634); acetyl-CoA carboxylase carboxyl transferase subunit alpha: accA (SSUST3_1632); acetyl-CoA carboxylase carboxyl transferase subunit beta: accD (SSUST3_1633); acetyl-CoA carboxylase biotin carboxyl carrier protein: fabE (SSUST3_1636).
  Malonyl-CoA <=> Dodecanoyl-[acyl-carrier protein]. Malonyl-CoA + Acetyl-CoA <=> Dodecanoyl-[acyl-carrier protein] (R11671). Catalysed by 3-oxoacyl-[acyl-carrier protein] reductase: SSUST3_1431, fabG (SSUST3_1638); [acyl-carrier-protein] S-malonyltransferase: fabD.
  Phosphoenolpyruvate + Glycerone <=> Pyruvate + Glycerone phosphate (R01012, EC 2.7.1.121). Catalysed by phosphoenolpyruvate---glycerone phosphotransferase subunit DhaK: SSUST3_1797.
  Pyruvate <=> Phosphoenolpyruvate. ATP + Pyruvate <=> ADP + Phosphoenolpyruvate (R00200, EC 2.7.1.40). Catalysed by pyruvate kinase: SSUST3_1281.
  Pyruvate <=> Acetyl-CoA. Pyruvate + CoA + NAD+ <=> Acetyl-CoA + CO2 + NADH + H+ (R00209, EC 1.2.1.104). Catalysed by pyruvate dehydrogenase E1 component subunit alpha: pdhA (SSUST3_1691); pyruvate dehydrogenase E1 component subunit beta: SSUST3_1690; dihydrolipoyl dehydrogenase: acoL; pyruvate dehydrogenase E2 component (dihydrolipoyllysine-residue acetyltransferase): SSUST3_1689.
  Dimethylallyl diphosphate <=> tRNA containing 6-isopentenyladenosine. Dimethylallyl diphosphate + tRNA adenine <=> Diphosphate + tRNA containing 6-isopentenyladenosine (R01122, EC 2.5.1.75). Catalysed by tRNA dimethylallyltransferase: miaA (SSUST3_0670).
  Menaquinone <=> Menaquinol. Menaquinone + H+ + NADH <=> Menaquinol + NAD+ (R02964, EC 1.6.5.2). Catalysed by NAD(P)H dehydrogenase (quinone): SSUST3_1465.
  Phylloquinol <=> Phylloquinone. Phylloquinone + NADH + H+ <=> Phylloquinol + NAD+ (R03816, EC 1.6.5.2). Catalysed by NAD(P)H dehydrogenase (quinone): SSUST3_1465.
  (S)-2-Acetolactate <=> (R)-Acetoin. (S)-2-Acetolactate <=> (R)-Acetoin + CO2 (R02948, EC 4.1.1.5). Catalysed by acetolactate decarboxylase: aldB (SSUST3_1353).
  L-Valine <=> 3-Methyl-2-oxobutanoic acid. L-Valine + Pyruvate <=> 3-Methyl-2-oxobutanoic acid + L-Alanine (R01215, EC 2.6.1.66). Catalysed by alanine-synthesizing transaminase: SSUST3_0357.
  2-Oxoglutarate <=> Succinyl-CoA. 2-Oxoglutarate + CoA + NAD+ <=> Succinyl-CoA + CO2 + NADH + H+ (R08549, EC 1.2.1.105). Catalysed by dihydrolipoyl dehydrogenase: acoL.
  L-Glutamate <=> L-Glutamyl 5-phosphate. ATP + L-Glutamate <=> ADP + L-Glutamyl 5-phosphate (R00239, EC 2.7.2.11). Catalysed by glutamate 5-kinase: SSUST3_0729.
  3-Phospho-D-glycerate <=> 3-Phospho-D-glyceroyl phosphate. ATP + 3-Phospho-D-glycerate <=> ADP + 3-Phospho-D-glyceroyl phosphate (R01512, EC 2.7.2.3). Catalysed by phosphoglycerate kinase: pgk (SSUST3_0165).
  3-Phospho-D-glycerate <=> 3-Phosphonooxypyruvate. 3-Phospho-D-glycerate + NAD+ <=> 3-Phosphonooxypyruvate + NADH + H+ (R01513, EC 1.1.1.95). Catalysed by D-3-phosphoglycerate dehydrogenase / 2-oxoglutarate reductase: SSUST3_0829.
  L-Serine <=> Pyruvate. L-Serine <=> Pyruvate + Ammonia (R00220, EC 4.3.1.17, 4.3.1.19). Catalysed by L-serine dehydratase: sdhB (SSUST3_1991), sdhA (SSUST3_1992); threonine dehydratase: SSUST3_1733.
